AGORA2 Salmonella enterica subsp enterica serovar Enteritidis str 50 3079: Pyrimidine catabolism
Organism: Salmonella enterica subsp enterica serovar Enteritidis str 50 3079
12 reactions and 9 genes.

1. Cytosine Deaminase, EC 3.5.4.1
   cytosine + H2O + H+ → Ammonium + uracil  (cytosol)
   Genes: SEEE3079_RS26415

2. Pyrimidine-Nucleoside Phosphorylase (Uracil), EC 2.4.2.2, 2.4.2.3
   phosphate + Uridine ⇌ alpha-D-Ribose 1-phosphate + uracil  (cytosol)
   Genes: SEEE3079_RS24570

3. DUTP Diphosphatase, EC 3.6.1.-, 3.6.1.23, 3.6.1.9
   dUTP + H2O → dUMP + H+ + Diphosphate  (cytosol)
   Genes: SEEE3079_RS29825

4. 5-Nucleotidase (dUMP), EC 3.1.3.5, 3.1.3.89
   dUMP + H2O → Deoxyuridine + phosphate  (cytosol)
   Genes: (SEEE3079_RS39920 or SEEE3079_RS41155 or SEEE3079_RS25080) or SEEE3079_RS30675

5. 5-Methylcytosine aminohydrolase, EC 3.5.4.1
   5-Methylcytosine + H2O + H+ → Ammonium + Thymine  (cytosol)
   Genes: SEEE3079_RS26415

6. Thymidine Phosphorylase, EC 2.4.2.2, 2.4.2.4
   phosphate + Thymidine ⇌ 2-Deoxy-D-ribose 1-phosphate + Thymine  (cytosol)
   Genes: SEEE3079_RS25380

7. 5-Nucleotidase (UMP), EC 3.1.3.5
   H2O + UMP → phosphate + Uridine  (cytosol)
   Genes: SEEE3079_RS39920 or SEEE3079_RS41155 or SEEE3079_RS25080

8. 5-Nucleotidase (dCMP), EC 3.1.3.5, 3.1.3.89
   dCMP + H2O → Deoxycytidine + phosphate  (cytosol)
   Genes: SEEE3079_RS39920 or SEEE3079_RS41155 or SEEE3079_RS25080

9. Deoxycytidine Deaminase, EC 3.5.4.5
   Deoxycytidine + H2O + H+ → Deoxyuridine + Ammonium  (cytosol)
   Genes: SEEE3079_RS28150

10. 5-Nucleotidase (CMP), EC 3.1.3.5, 3.1.3.91
   CMP + H2O → Cytidine + phosphate  (cytosol)
   Genes: SEEE3079_RS39920 or SEEE3079_RS41155 or SEEE3079_RS25080

11. Cytidine Deaminase, EC 3.5.4.5
   Cytidine + H2O + H+ → Ammonium + Uridine  (cytosol)
   Genes: SEEE3079_RS28150

12. 5-Nucleotidase (dTMP), EC 3.1.3.35, 3.1.3.5, 3.1.3.89
   dTMP + H2O → phosphate + Thymidine  (cytosol)
   Genes: SEEE3079_RS25080 or SEEE3079_RS41155 or SEEE3079_RS39920

Genes: SEEE3079_RS26415, SEEE3079_RS28150, SEEE3079_RS29825, SEEE3079_RS39920, SEEE3079_RS41155, SEEE3079_RS25080, SEEE3079_RS30675, SEEE3079_RS24570, SEEE3079_RS25380